Energy Production and Conversion in an organism or community that the file does not name
Subsystem of SRR9221964.asm1 (Gibbons-Lab/2021_microbiome_course_data), a genome-scale metabolic model of an organism or community that the file does not name. It holds 4 reactions and 4 genes.
The model file names no subsystems; reactions are grouped by the subsystem or pathway that their identifiers have in BiGG, VMH, KEGG or MetaCyc, so a group may be only a fragment of its pathway.

1. Salicin 6-phosphate glucohydrolase
   H2O + Salicin 6-phosphate <-> 2-(Hydroxymethyl)phenol + Beta D glucose 6 phosphate  (cytosol)
   Genes: k141_1694_18

2. Phosphofructokinase (s7p)
   ATP + Sedoheptulose 7-phosphate -> ADP + Sedoheptulose 1,7-bisphosphate + H+  (cytosol)
   Genes: k141_24_12

3. Glyceraldehyde-3-phosphate dehydrogenase
   Glyceraldehyde 3-phosphate + NAD+ + Phosphate -> 3-Phospho-D-glyceroyl phosphate + NADH + H+  (cytosol)
   Genes: k141_1803_125

4. Glyceraldehyde-3-phosphate dehydrogenase (NADP)
   3-Phospho-D-glyceroyl phosphate + NADPH + H+ -> Glyceraldehyde 3-phosphate + NADP+ + Phosphate  (cytosol)
   Genes: k141_1215_1